# Cardiolipin Biosynthesis CL(i-13:0/i-19:0/a-13:0/i-22:0)[rac] (SMP0473031)

Organism: Homo sapiens
Category: Metabolite Pathway / Metabolic

## Description
Cardiolipin (CL) is an important component of the inner mitochondrial membrane where it constitutes about 20% of the total lipid composition. It is essential for the optimal function of numerous enzymes that are involved in mitochondrial energy metabolism (Wikipedia). Cardiolipin biosynthesis occurs mainly in the mitochondria, but there also exists an alternative synthesis route for CDP-diacylglycerol that takes place in the endoplasmic reticulum. This second route may supplement this pathway. All membrane-localized enzymes are coloured dark green in the image. First, dihydroxyacetone phosphate (or glycerone phosphate) from glycolysis is used by the cytosolic enzyme glycerol-3-phosphate dehydrogenase [NAD(+)] to synthesize sn-glycerol 3-phosphate. Second, the mitochondrial outer membrane enzyme glycerol-3-phosphate acyltransferase esterifies an acyl-group to the sn-1 position of sn-glycerol 3-phosphate to form 1-acyl-sn-glycerol 3-phosphate (lysophosphatidic acid or LPA). Third, the enzyme 1-acyl-sn-glycerol-3-phosphate acyltransferase converts LPA into phosphatidic acid (PA or 1,2-diacyl-sn-glycerol 3-phosphate) by esterifying an acyl-group to the sn-2 position of the glycerol backbone. PA is then transferred to the inner mitochondrial membrane to continue cardiolipin synthesis. Fourth, magnesium-dependent phosphatidate cytidylyltransferase catalyzes the conversion of PA into CDP-diacylglycerol. Fifth, CDP-diacylglycerol--glycerol-3-phosphate 3-phosphatidyltransferase synthesizes phosphatidylglycerophosphate (PGP). Sixth, phosphatidylglycerophosphatase and protein-tyrosine phosphatase dephosphorylates PGP to form phosphatidylglycerol (PG). Last, cardiolipin synthase catalyzes the synthesis of cardiolipin by transferring a phosphatidyl group from a second CDP-diacylglycerol to PG. It requires a divalent metal cation cofactor.

## References
PMID 16678169, PMID 21173190, PMID 22409430, PMID 16460752, PMID 24549054, PMID 7772607, PMID 14702039, PMID 17974005